Caffeine metabolism in an organism or community that the file does not name
Subsystem of S1_minglc_871_04-11-2021 (andreas-wagner-uzh/community-assembly-2022), a genome-scale metabolic model of an organism or community that the file does not name. It holds 6 reactions.
The model file names no subsystems; reactions are grouped by the subsystem or pathway that their identifiers have in BiGG, VMH, KEGG or MetaCyc, so a group may be only a fragment of its pathway.

1. 7-methylxanthosine ribohydrolase (R07918)
   H2O + 7-Methylxanthosine => H+ + rib-D + 7-Methylxanthine  (cytosol)

2. rxn07756 (R07966)
   NADPH + O2 + H+ + 7-Methylxanthine => H2O + NADP + Formaldehyde + xan  (cytosol)

3. rxn07753 (R07963)
   NADH + O2 + H+ + Theobromine => H2O + NAD + Formaldehyde + 3-Methylxanthine  (cytosol)

4. S-adenosyl-L-methionine:3,7-dimethylxanthine N1-methyltransferase (R07920)
   S-Adenosyl-L-methionine + Theobromine => S-Adenosyl-homocysteine + Caffeine  (cytosol)

5. rxn07762 (R07972)
   NADPH + O2 + H+ + Caffeine => H2O + NADP + Formaldehyde + Theophylline  (cytosol)

6. rxn07766 (R07976)
   NADPH + O2 + H+ + Theophylline => H2O + NADP + Formaldehyde + 1-Methylxanthine  (cytosol)